Pterin biosynthesis in Shewanella sp.
Subsystem of Shewanella_sp._MR-4_SEED_model (yw595/SEED), a genome-scale metabolic model of Shewanella sp.. It holds 8 reactions and 4 genes.

reaction | equation | compartment | EC | gene rule | PMID
rxn00302: GTP 7,8-8,9-dihydrolase | H2O + GTP → Formamidopyrimidine nucleoside triphosphate | cytosol | 3.5.4.16 | peg.3413 | -
rxn03419: Formamidopyrimidine nucleoside triphosphate 7,8-8,9-dihydrolase | H2O + Formamidopyrimidine nucleoside triphosphate ⇌ Formate + H+ + 2,5-Diaminopyrimidine nucleoside triphosphate | cytosol | 3.5.4.16 | peg.3413 | -
rxn03421: GTP 7,8-8,9-dihydrolase | 2,5-Diaminopyrimidine nucleoside triphosphate ⇌ 2,5-Diamino-6-(5'-triphosphoryl-3',4'-trihydroxy-2'-oxopentyl)- amino-4-oxopyrimidine | cytosol | 3.5.4.16 | peg.3413 | -
rxn03174: 2-Amino-4-hydroxy-6-(erythro-1,2,3-trihydroxypropyl) | 2,5-Diamino-6-(5'-triphosphoryl-3',4'-trihydroxy-2'-oxopentyl)- amino-4-oxopyrimidine → H2O + 7,8-Dihydroneopterin 3'-triphosphate | cytosol | 3.5.4.16 | peg.3413 | -
rxn01313: NADH:6,7-dihydropteridine oxidoreductase | NADH + H+ + Dihydrobiopterin ⇌ NAD + Tetrahydrobiopterin | cytosol | 1.5.1.34 | peg.2901 | -
rxn01314: NADPH:6,7-dihydropteridine oxidoreductase | NADPH + H+ + Dihydrobiopterin ⇌ NADP + Tetrahydrobiopterin | cytosol | 1.5.1.34 | peg.2901 | -
rxn04989: L-phenylalanine,tetrahydrobiopterin:oxygen | O2 + L-Phenylalanine + Tetrahydrobiopterin → L-Tyrosine + 4a-Hydroxytetrahydrobiopterin | cytosol | 1.14.16.1 | peg.2474 | -
rxn03236: 4a-hydroxytetrahydrobiopterin hydro-lyase | 4a-Hydroxytetrahydrobiopterin ⇌ H2O + Dihydrobiopterin | cytosol | 4.2.1.96 | peg.2473 | -